Fatty acid metabolism - Tolypothrix sp. PCC 7712
KEGG pathway toz01212
Organism: Tolypothrix sp. PCC 7712 (Prokaryotes > Bacteria > Cyanobacteriota > Tolypothrix)
Genes are placed on KEGG's reference pathway by orthology. The organism may not use every step.
Class: Pathway map

## Fatty acid biosynthesis, elongation (module M00083, complete in this genome)
(1) Acetyl-[acyl-carrier protein] + Malonyl-[acyl-carrier protein] => Acetoacetyl-[acp]. Acetyl-[acyl-carrier protein] + Malonyl-[acyl-carrier protein] <=> Acetoacetyl-[acp] + CO2 + Acyl-carrier protein (R04355, EC 2.3.1.179). Catalysed by 3-oxoacyl-[acyl-carrier-protein] synthase II: HGR01_07270, fabF (HGR01_16390).
(2) Acetoacetyl-[acp] => (3R)-3-Hydroxybutanoyl-[acyl-carrier protein]. (3R)-3-Hydroxybutanoyl-[acyl-carrier protein] + NADP+ <=> Acetoacetyl-[acp] + NADPH + H+ (R04533, EC 1.1.1.100). Catalysed by 3-oxoacyl-[acyl-carrier protein] reductase: HGR01_02850, HGR01_09470, fabG (HGR01_11305).
(3) (3R)-3-Hydroxybutanoyl-[acyl-carrier protein] => But-2-enoyl-[acyl-carrier protein]. (3R)-3-Hydroxybutanoyl-[acyl-carrier protein] <=> But-2-enoyl-[acyl-carrier protein] + H2O (R04428, EC 4.2.1.59). Catalysed by 3-hydroxyacyl-[acyl-carrier-protein] dehydratase: fabZ (HGR01_25510).
(4) But-2-enoyl-[acyl-carrier protein] => Butyryl-[acp]. Butyryl-[acp] + NAD+ <=> But-2-enoyl-[acyl-carrier protein] + NADH + H+ (R04429, EC 1.3.1.9). Catalysed by enoyl-[acyl-carrier protein] reductase I: fabI (HGR01_04065). Alternatively: Butyryl-[acp] + NADP+ <=> But-2-enoyl-[acyl-carrier protein] + NADPH + H+ (R04430, EC 1.3.1.10, 1.3.1.104). Catalysed by enoyl-[acyl-carrier protein] reductase I: fabI; enoyl-[acyl-carrier protein] reductase III: HGR01_23530.
(5) Butyryl-[acp] + Malonyl-[acyl-carrier protein] => 3-Oxohexanoyl-[acp]. Butyryl-[acp] + Malonyl-[acyl-carrier protein] <=> 3-Oxohexanoyl-[acp] + CO2 + Acyl-carrier protein (R04952, EC 2.3.1.179). Catalysed by 3-oxoacyl-[acyl-carrier-protein] synthase II: HGR01_07270, fabF.
(6) 3-Oxohexanoyl-[acp] => (3R)-3-Hydroxyhexanoyl-[acyl-carrier protein]. (3R)-3-Hydroxyhexanoyl-[acyl-carrier protein] + NADP+ <=> 3-Oxohexanoyl-[acp] + NADPH + H+ (R04953, EC 1.1.1.100). Catalysed by 3-oxoacyl-[acyl-carrier protein] reductase: HGR01_02850, HGR01_09470, fabG.
(7) (3R)-3-Hydroxyhexanoyl-[acyl-carrier protein] => trans-Hex-2-enoyl-[acp]. (3R)-3-Hydroxyhexanoyl-[acyl-carrier protein] <=> trans-Hex-2-enoyl-[acp] + H2O (R04954, EC 4.2.1.59). Catalysed by 3-hydroxyacyl-[acyl-carrier-protein] dehydratase: fabZ.
(8) trans-Hex-2-enoyl-[acp] => Hexanoyl-[acp]. Hexanoyl-[acp] + NAD+ <=> trans-Hex-2-enoyl-[acp] + NADH + H+ (R04955, EC 1.3.1.9). Catalysed by enoyl-[acyl-carrier protein] reductase I: fabI. Alternatively: Hexanoyl-[acp] + NADP+ <=> trans-Hex-2-enoyl-[acp] + NADPH + H+ (R04956, EC 1.3.1.10, 1.3.1.104). Catalysed by enoyl-[acyl-carrier protein] reductase I: fabI; enoyl-[acyl-carrier protein] reductase III: HGR01_23530.
(9) Hexanoyl-[acp] + Malonyl-[acyl-carrier protein] => 3-Oxooctanoyl-[acp]. Hexanoyl-[acp] + Malonyl-[acyl-carrier protein] <=> 3-Oxooctanoyl-[acp] + CO2 + Acyl-carrier protein (R04957, EC 2.3.1.179). Catalysed by 3-oxoacyl-[acyl-carrier-protein] synthase II: HGR01_07270, fabF.
(10) 3-Oxooctanoyl-[acp] => (3R)-3-Hydroxyoctanoyl-[acyl-carrier protein]. (3R)-3-Hydroxyoctanoyl-[acyl-carrier protein] + NADP+ <=> 3-Oxooctanoyl-[acp] + NADPH + H+ (R04536, EC 1.1.1.100). Catalysed by 3-oxoacyl-[acyl-carrier protein] reductase: HGR01_02850, HGR01_09470, fabG.
(11) (3R)-3-Hydroxyoctanoyl-[acyl-carrier protein] => trans-Oct-2-enoyl-[acp]. (3R)-3-Hydroxyoctanoyl-[acyl-carrier protein] <=> trans-Oct-2-enoyl-[acp] + H2O (R04537, EC 4.2.1.59). Catalysed by 3-hydroxyacyl-[acyl-carrier-protein] dehydratase: fabZ.
(12) trans-Oct-2-enoyl-[acp] => Octanoyl-[acp]. Octanoyl-[acp] + NAD+ <=> trans-Oct-2-enoyl-[acp] + NADH + H+ (R04958, EC 1.3.1.9). Catalysed by enoyl-[acyl-carrier protein] reductase I: fabI. Alternatively: Octanoyl-[acp] + NADP+ <=> trans-Oct-2-enoyl-[acp] + NADPH + H+ (R04959, EC 1.3.1.10, 1.3.1.104). Catalysed by enoyl-[acyl-carrier protein] reductase I: fabI; enoyl-[acyl-carrier protein] reductase III: HGR01_23530.
(13) Octanoyl-[acp] + Malonyl-[acyl-carrier protein] => 3-Oxodecanoyl-[acp]. Octanoyl-[acp] + Malonyl-[acyl-carrier protein] <=> 3-Oxodecanoyl-[acp] + CO2 + Acyl-carrier protein (R04960, EC 2.3.1.179). Catalysed by 3-oxoacyl-[acyl-carrier-protein] synthase II: HGR01_07270, fabF.
(14) 3-Oxodecanoyl-[acp] => (3R)-3-Hydroxydecanoyl-[acyl-carrier protein]. (3R)-3-Hydroxydecanoyl-[acyl-carrier protein] + NADP+ <=> 3-Oxodecanoyl-[acp] + NADPH (R04534, EC 1.1.1.100). Catalysed by 3-oxoacyl-[acyl-carrier protein] reductase: HGR01_02850, HGR01_09470, fabG.
(15) (3R)-3-Hydroxydecanoyl-[acyl-carrier protein] => trans-Dec-2-enoyl-[acp]. (3R)-3-Hydroxydecanoyl-[acyl-carrier protein] <=> trans-Dec-2-enoyl-[acp] + H2O (R04535, EC 4.2.1.59). Catalysed by 3-hydroxyacyl-[acyl-carrier-protein] dehydratase: fabZ.
(16) trans-Dec-2-enoyl-[acp] => Decanoyl-[acp]. Decanoyl-[acp] + NAD+ <=> trans-Dec-2-enoyl-[acp] + NADH + H+ (R04961, EC 1.3.1.9). Catalysed by enoyl-[acyl-carrier protein] reductase I: fabI. Alternatively: Decanoyl-[acp] + NADP+ <=> trans-Dec-2-enoyl-[acp] + NADPH + H+ (R04962, EC 1.3.1.10, 1.3.1.104). Catalysed by enoyl-[acyl-carrier protein] reductase I: fabI; enoyl-[acyl-carrier protein] reductase III: HGR01_23530.
(17) Decanoyl-[acp] + Malonyl-[acyl-carrier protein] => 3-Oxododecanoyl-[acp]. Decanoyl-[acp] + Malonyl-[acyl-carrier protein] <=> 3-Oxododecanoyl-[acp] + CO2 + Acyl-carrier protein (R04963, EC 2.3.1.179). Catalysed by 3-oxoacyl-[acyl-carrier-protein] synthase II: HGR01_07270, fabF.
(18) 3-Oxododecanoyl-[acp] => (3R)-3-Hydroxydodecanoyl-[acyl-carrier protein]. (3R)-3-Hydroxydodecanoyl-[acyl-carrier protein] + NADP+ <=> 3-Oxododecanoyl-[acp] + NADPH + H+ (R04964, EC 1.1.1.100). Catalysed by 3-oxoacyl-[acyl-carrier protein] reductase: HGR01_02850, HGR01_09470, fabG.
(19) (3R)-3-Hydroxydodecanoyl-[acyl-carrier protein] => trans-Dodec-2-enoyl-[acp]. (3R)-3-Hydroxydodecanoyl-[acyl-carrier protein] <=> trans-Dodec-2-enoyl-[acp] + H2O (R04965, EC 4.2.1.59). Catalysed by 3-hydroxyacyl-[acyl-carrier-protein] dehydratase: fabZ.
(20) trans-Dodec-2-enoyl-[acp] => Dodecanoyl-[acyl-carrier protein]. Dodecanoyl-[acyl-carrier protein] + NAD+ <=> trans-Dodec-2-enoyl-[acp] + NADH + H+ (R04724, EC 1.3.1.9). Catalysed by enoyl-[acyl-carrier protein] reductase I: fabI. Alternatively: Dodecanoyl-[acyl-carrier protein] + NADP+ <=> trans-Dodec-2-enoyl-[acp] + NADPH + H+ (R04725, EC 1.3.1.10, 1.3.1.104). Catalysed by enoyl-[acyl-carrier protein] reductase I: fabI; enoyl-[acyl-carrier protein] reductase III: HGR01_23530.
(21) Dodecanoyl-[acyl-carrier protein] + Malonyl-[acyl-carrier protein] => 3-Oxotetradecanoyl-[acp]. Dodecanoyl-[acyl-carrier protein] + Malonyl-[acyl-carrier protein] <=> 3-Oxotetradecanoyl-[acp] + CO2 + Acyl-carrier protein (R04726, EC 2.3.1.179). Catalysed by 3-oxoacyl-[acyl-carrier-protein] synthase II: HGR01_07270, fabF.
(22) 3-Oxotetradecanoyl-[acp] => (3R)-3-Hydroxytetradecanoyl-[acyl-carrier protein]. (3R)-3-Hydroxytetradecanoyl-[acyl-carrier protein] + NADP+ <=> 3-Oxotetradecanoyl-[acp] + NADPH + H+ (R04566, EC 1.1.1.100). Catalysed by 3-oxoacyl-[acyl-carrier protein] reductase: HGR01_02850, HGR01_09470, fabG.
(23) (3R)-3-Hydroxytetradecanoyl-[acyl-carrier protein] => trans-Tetradec-2-enoyl-[acp]. (3R)-3-Hydroxytetradecanoyl-[acyl-carrier protein] <=> trans-Tetradec-2-enoyl-[acp] + H2O (R04568, EC 4.2.1.59). Catalysed by 3-hydroxyacyl-[acyl-carrier-protein] dehydratase: fabZ.
(24) trans-Tetradec-2-enoyl-[acp] => Tetradecanoyl-[acp]. Tetradecanoyl-[acp] + NAD+ <=> trans-Tetradec-2-enoyl-[acp] + NADH + H+ (R04966, EC 1.3.1.9). Catalysed by enoyl-[acyl-carrier protein] reductase I: fabI. Alternatively: Tetradecanoyl-[acp] + NADP+ <=> trans-Tetradec-2-enoyl-[acp] + NADPH + H+ (R04967, EC 1.3.1.10, 1.3.1.104). Catalysed by enoyl-[acyl-carrier protein] reductase I: fabI; enoyl-[acyl-carrier protein] reductase III: HGR01_23530.
(25) Tetradecanoyl-[acp] + Malonyl-[acyl-carrier protein] => 3-Oxohexadecanoyl-[acp]. Tetradecanoyl-[acp] + Malonyl-[acyl-carrier protein] <=> 3-Oxohexadecanoyl-[acp] + CO2 + Acyl-carrier protein (R04968, EC 2.3.1.179). Catalysed by 3-oxoacyl-[acyl-carrier-protein] synthase II: HGR01_07270, fabF.
(26) 3-Oxohexadecanoyl-[acp] => (3R)-3-Hydroxypalmitoyl-[acyl-carrier protein]. (3R)-3-Hydroxypalmitoyl-[acyl-carrier protein] + NADP+ <=> 3-Oxohexadecanoyl-[acp] + NADPH + H+ (R04543, EC 1.1.1.100). Catalysed by 3-oxoacyl-[acyl-carrier protein] reductase: HGR01_02850, HGR01_09470, fabG.
(27) (3R)-3-Hydroxypalmitoyl-[acyl-carrier protein] => trans-Hexadec-2-enoyl-[acp]. (3R)-3-Hydroxypalmitoyl-[acyl-carrier protein] <=> trans-Hexadec-2-enoyl-[acp] + H2O (R04544, EC 4.2.1.59). Catalysed by 3-hydroxyacyl-[acyl-carrier-protein] dehydratase: fabZ.
(28) trans-Hexadec-2-enoyl-[acp] => Hexadecanoyl-[acp]. Hexadecanoyl-[acp] + NAD+ <=> trans-Hexadec-2-enoyl-[acp] + NADH + H+ (R04969, EC 1.3.1.9). Catalysed by enoyl-[acyl-carrier protein] reductase I: fabI. Alternatively: Hexadecanoyl-[acp] + NADP+ <=> trans-Hexadec-2-enoyl-[acp] + NADPH + H+ (R04970, EC 1.3.1.10, 1.3.1.104). Catalysed by enoyl-[acyl-carrier protein] reductase I: fabI; enoyl-[acyl-carrier protein] reductase III: HGR01_23530.

## Fatty acid biosynthesis, initiation (module M00082, complete in this genome)
(1) Acetyl-CoA => Malonyl-CoA. ATP + Acetyl-CoA + HCO3- <=> ADP + Orthophosphate + Malonyl-CoA (R00742, EC 6.4.1.2). Catalysed by acetyl-CoA carboxylase, biotin carboxylase subunit: accC (HGR01_15040); acetyl-CoA carboxylase carboxyl transferase subunit alpha: HGR01_07690; acetyl-CoA carboxylase carboxyl transferase subunit beta: HGR01_10925; acetyl-CoA carboxylase biotin carboxyl carrier protein: accB (HGR01_25990).
(2) Malonyl-CoA => Malonyl-[acyl-carrier protein]. Malonyl-CoA + Acyl-carrier protein <=> CoA + Malonyl-[acyl-carrier protein] (R01626, EC 2.3.1.39). Catalysed by [acyl-carrier-protein] S-malonyltransferase: fabD (HGR01_06670).
(3) From the substrate of step 1: Acetyl-CoA => Acetyl-[acyl-carrier protein]. Reaction R01624. No gene is listed for this step.
(4) Acetyl-[acyl-carrier protein] + Malonyl-[acyl-carrier protein] => Acetoacetyl-[acp]. Reaction R04355 (HGR01_07270, fabF), as in step 1 of module M00083.
Alternative to steps 3-4: Acetyl-CoA + Malonyl-[acyl-carrier protein] => Acetoacetyl-[acp]. Acetyl-CoA + Malonyl-[acyl-carrier protein] <=> Acetoacetyl-[acp] + CoA + CO2 (R10707, EC 2.3.1.180). Catalysed by 3-oxoacyl-[acyl-carrier-protein] synthase III: HGR01_06665.

## Further reactions
Hexadecanoic acid => Palmitoyl-CoA. ATP + Hexadecanoic acid + CoA <=> AMP + Palmitoyl-CoA + Diphosphate (R01280, EC 6.2.1.3). Catalysed by long-chain-fatty-acid---CoA ligase: HGR01_02580, HGR01_18710.
Hexadecanoyl-[acp] => 3-Oxostearoyl-[acp]. Hexadecanoyl-[acp] + Malonyl-[acyl-carrier protein] <=> 3-Oxostearoyl-[acp] + Acyl-carrier protein + CO2 (R07762, EC 2.3.1.179). Catalysed by 3-oxoacyl-[acyl-carrier-protein] synthase II: HGR01_07270, fabF.
3-Oxostearoyl-[acp] => (3R)-3-Hydroxyoctadecanoyl-[acyl-carrier protein]. 3-Oxostearoyl-[acp] + NADPH + H+ <=> (3R)-3-Hydroxyoctadecanoyl-[acyl-carrier protein] + NADP+ (R07763, EC 1.1.1.100). Catalysed by 3-oxoacyl-[acyl-carrier protein] reductase: HGR01_02850, HGR01_09470, fabG.
(3R)-3-Hydroxyoctadecanoyl-[acyl-carrier protein] => (2E)-Octadecenoyl-[acp]. (3R)-3-Hydroxyoctadecanoyl-[acyl-carrier protein] <=> (2E)-Octadecenoyl-[acp] + H2O (R07764, EC 2.3.1.-, 4.2.1.-). Catalysed by 3-hydroxyacyl-[acyl-carrier-protein] dehydratase: fabZ.
(2E)-Octadecenoyl-[acp] => Octadecanoyl-[acyl-carrier protein]. (2E)-Octadecenoyl-[acp] + NADH + H+ <=> Octadecanoyl-[acyl-carrier protein] + NAD+ (R07765, EC 1.3.1.9). Catalysed by enoyl-[acyl-carrier protein] reductase I: fabI.

## Modules complete in this genome
beta-Oxidation, acyl-CoA synthesis (M00086)
Fatty acid biosynthesis, initiation (M00082)
Fatty acid biosynthesis, elongation (M00083)
